One subsystem of NT5040 (franciscozorrilla/melanie_screen_GEMs), a genome-scale metabolic model of an organism or community that the file does not name: 8 reactions and 6 genes.
The model file names no subsystems; reactions are grouped by the subsystem or pathway that their identifiers have in BiGG, VMH, KEGG or MetaCyc, so a group may be only a fragment of its pathway.

1. Fumarase, EC 4.2.1.2
   Fumarate + H2O <-> L-Malate  (cytosol)
   Genes: NZ_DS499534_1_59 and NZ_DS499546_1_35

2. Malate dehydrogenase, EC 1.1.1.37
   L-Malate + NAD+ <-> H+ + NADH + Oxaloacetate  (cytosol)
   Genes: NZ_DS499516_1_37

3. Citrate synthase, EC 2.3.3.3
   Acetyl-CoA + H2O + Oxaloacetate -> Citrate + CoA + H+  (cytosol)
   Genes: NZ_DS499543_1_12

4. Aconitase, EC 4.2.1.3
   Citrate <-> Isocitrate  (cytosol)
   Genes: NZ_DS499516_1_100

5. Aconitase (half-reaction B, Isocitrate hydro-lyase), EC 4.2.1.3
   Cis-Aconitate + H2O <-> Isocitrate  (cytosol)
   Genes: NZ_DS499516_1_100

6. Isocitrate dehydrogenase (NADP), EC 1.1.1.42
   Isocitrate + NADP+ <-> 2-Oxoglutarate + CO2 + NADPH  (cytosol)
   Genes: NZ_DS499516_1_99

7. Aconitase (half-reaction A, Citrate hydro-lyase), EC 4.2.1.3
   Citrate <-> Cis-Aconitate + H2O  (cytosol)
   Genes: NZ_DS499516_1_100

8. Succinyl-CoA synthetase (ADP-forming), EC 6.2.1.5
   ATP + CoA + Succinate <-> ADP + Phosphate + Succinyl-CoA  (cytosol)

Subsystem: Citric Acid Cycle